245018.3 (emmamglass/ProbioticsAndWomensHealth): Phenylalanine, tyrosine and tryptophan biosynthesis
Organism: Anaerostipes hadrus
22 reactions and 30 genes.
The model file names no subsystems; reactions are grouped by the subsystem or pathway that their identifiers have in BiGG, VMH, KEGG or MetaCyc, so a group may be only a fragment of its pathway.
Gene identifiers with a prefix, such as bprl:CL2_26650, appear to be sequence matches in KEGG and can belong to other species.

1. Dahpsyn-Rxn.N, EC 2.5.1.54, 4.1.2.15
   Phosphoenolpyruvate + D-Erythrose4-phosphate + H2O → DAHP + Phosphate  (cytosol)
   Genes: bprl:CL2_26650 or bprl:CL2_20330

2. 3-Dehydroquinate-Synthase-Rxn.D, EC 4.2.3.4
   DAHP → Phosphate + 5-Dehydroquinate  (cytosol)
   Genes: bprl:CL2_07540

3. L-quinate:NADP+ 3-oxidoreductase, EC 1.1.1.282
   NADP + Quinate ⇌ NADPH + 5-Dehydroquinate + H+  (cytosol)
   Genes: acac:EYQ97_09810 or acac:EYQ97_10450

4. L-Quinate:Nad+ 3-Oxidoreductase, EC 1.1.1.24, 1.1.1.282
   Quinate + NAD ⇌ 5-Dehydroquinate + NADH + H+  (cytosol)
   Genes: acac:EYQ97_09810 or acac:EYQ97_10450

5. 3-DEHYDROQUINATE-DEHYDRATASE-RXN, EC 4.2.1.10
   5-Dehydroquinate ⇌ H2O + 3-Dehydroshikimate  (cytosol)
   Genes: bprl:CL2_11840

6. shikimate:NAD+ 3-oxidoreductase, EC 1.1.1.-, 1.1.1.282
   Shikimate + NAD ⇌ 3-Dehydroshikimate + NADH + H+  (cytosol)
   Genes: acac:EYQ97_09810 or acac:EYQ97_10450

7. Shikimate 5-Dehydrogenase, EC 1.1.1.25, 1.1.1.282
   NADP + Shikimate ⇌ NADPH + H+ + 3-Dehydroshikimate  (cytosol)
   Genes: acac:EYQ97_09810 or acac:EYQ97_10450 or ptp:RCA23_c30470

8. L-Arogenate hydro-lyase (decarboxylating), EC 4.2.1.51, 4.2.1.91
   Pretyrosine + H+ → L-Phenylalanine + H2O + CO2  (cytosol)
   Genes: bbay:A4V04_08065 or yal:AT01_3326 or bsym:CIT39_14715 or sbh:SBI_02924 or bprl:CL2_10200 or alq:C7Y71_000395 or psee:FRP1_12395

9. ATP:shikimate 3-phosphotransferase, EC 2.7.1.71
   ATP + Shikimate ⇌ 3-phosphoshikimate + ADP + H+  (cytosol)
   Genes: bprl:CL2_01960 or bprl:CL2_11900

10. 3-Phosphoshikimate 1-Carboxyvinyltransferase, EC 2.5.1.19
   Phosphoenolpyruvate + 3-phosphoshikimate → Phosphate + 5-O--1-Carboxyvinyl-3-phosphoshikimate  (cytosol)
   Genes: bprl:CL2_16560

11. Chorismate Synthase, EC 4.2.3.5
   5-O--1-Carboxyvinyl-3-phosphoshikimate → Chorismate + Phosphate  (cytosol)
   Genes: bprl:CL2_26800

12. Chorismate Mutase, EC 5.4.99.5
   Chorismate → Prephenate  (cytosol)
   Genes: bprl:CL2_06880 or jar:G7057_06415 or bprl:CL2_10200

13. Prephenate Dehydratase, EC 4.2.1.51, 4.2.1.91
   Prephenate + H+ → Phenylpyruvate + H2O + CO2  (cytosol)
   Genes: bbay:A4V04_08065 or yal:AT01_3326 or bsym:CIT39_14715 or sbh:SBI_02924 or bprl:CL2_10200 or alq:C7Y71_000395 or psee:FRP1_12395

14. L-arogenate:2-oxoglutarate aminotransferase, EC 2.6.1.57, 2.6.1.78
   Oxaloacetate + Pretyrosine ⇌ L-Aspartate + Prephenate  (cytosol)
   Genes: mdv:C5Q96_00430

15. Prephenate Dehydrogenase, EC 1.3.1.12
   NAD + Prephenate → NADH + CO2 + p-hydroxyphenylpyruvate  (cytosol)
   Genes: bprl:CL2_16550

16. ANS, EC 4.1.3.27
   L-Glutamine + Chorismate → Anthranilate + Pyruvate + L-Glutamate + H+  (cytosol)
   Genes: bprl:CL2_25690 or bprl:CL2_11110 or bprl:CL2_25700

17. ANPRT, EC 2.4.2.18
   Anthranilate + PRPP → PPi + H+ + N-5-phosphoribosyl-anthranilate  (cytosol)
   Genes: bprl:CL2_25700 or daa:AKL17_1428

18. Pra Isomerase, EC 5.3.1.24
   N-5-phosphoribosyl-anthranilate ⇌ 1-(2-carboxyphenylamino)-1-deoxyribulose 5-phosphate  (cytosol)
   Genes: bprl:CL2_25720

19. 1-(2-Carboxyphenylamino)-1-deoxy-D-ribulose-5-phosphate, EC 4.1.1.48
   H+ + 1-(2-carboxyphenylamino)-1-deoxyribulose 5-phosphate → H2O + CO2 + Indoleglycerol phosphate  (cytosol)
   Genes: bprl:CL2_25710

20. (1S,2R)-1-C-(Indol-3-Yl)Glycerol 3-Phosphate D-Glyceraldehyde-3-Phosphate-Lyase, EC 4.1.2.8, 4.2.1.20
   Indoleglycerol phosphate ⇌ indol + Glyceraldehyde3-phosphate  (cytosol)
   Genes: bprl:CL2_25740 or bprl:CL2_25730

21. L-Serine hydro-lyase (adding indoleglycerol-phosphate), EC 4.2.1.122, 4.2.1.20
   L-Serine + indol → L-Tryptophan + H2O  (cytosol)
   Genes: bprl:CL2_25740 or bprl:CL2_25730

22. Chorismate Pyruvate-Lyase (Amino-Accepting; Anthranilate-Forming), EC 4.1.3.27
   NH3 + Chorismate → H2O + Pyruvate + H+ + Anthranilate  (cytosol)
   Genes: bprl:CL2_25690 or bprl:CL2_11110 or bprl:CL2_25700